Citric Acid Cycle in Lactobacillus frumenti DSM 13145
Subsystem of EMBL GEMs Lactobacillus frumenti DSM 13145, a genome-scale metabolic model of Lactobacillus frumenti DSM 13145. It holds 4 reactions and 1 gene.
The model file names no subsystems; reactions are grouped by the subsystem or pathway that their identifiers have in BiGG, VMH, KEGG or MetaCyc, so a group may be only a fragment of its pathway.

1. Oxoglutarate dehydrogenase (dihydrolipoamide S-succinyltransferase), EC 2.3.1.61
   Coenzyme A + S Succinyldihydrolipoamide -> Succinyl-CoA + Dihydrolipoamide  (cytosol)

2. Succinyl-CoA synthetase (ADP-forming), EC 6.2.1.5
   ATP + Coenzyme A + Succinate <-> ADP + Phosphate + Succinyl-CoA  (cytosol)

3. FRD, EC 1.3.5.1
   Flavin adenine dinucleotide reduced + Fumarate -> Flavin adenine dinucleotide oxidized + Succinate  (cytosol)

4. Fumarase, EC 4.2.1.2
   Fumarate + H2O <-> L-Malate  (cytosol)
   Genes: WP_083482673.1